Alternate Carbon Metabolism in an organism or community that the file does not name
Subsystem of SRR9220528.asm1 (Gibbons-Lab/2021_microbiome_course_data), a genome-scale metabolic model of an organism or community that the file does not name. It holds 104 reactions and 89 genes.
The model file names no subsystems; reactions are grouped by the subsystem or pathway that their identifiers have in BiGG, VMH, KEGG or MetaCyc, so a group may be only a fragment of its pathway.

1. S-Propane-1,2-diol facilitated transport (12PPDt)
   (S)-Propane-1,2-diol [extracellular space] <=> (S)-Propane-1,2-diol [cytosol]
   Genes: k141_17_84

2. Alpha-amylase (periplasm) (AAMYLpp)
   1,4-alpha-D-glucan => Maltohexaose  (periplasm)
   Genes: k141_31_16

3. Arbutin 6-phosphate glucohydrolase (AB6PGH), EC 3.2.1.86
   Arbutin 6-phosphate + H2O => D-Glucose 6-phosphate + Hydroquinone  (cytosol)
   Genes: k141_14_186 or k141_14_187 or (k141_14_186 and k141_14_187)

4. Phosphoglucomutase (PGMT), EC 5.4.2.2, 5.4.2.5, 5.4.2.8
   D-Glucose 1-phosphate <=> D-Glucose 6-phosphate  (cytosol)
   Genes: k141_0_211 or k141_11_6 or k141_14_183 or k141_34_60

5. N-acetylmuramate 6-phosphate hydrolase (ACM6PH), EC 4.2.1.126
   N-acetylmuramate 6-phosphate + H2O => N-Acetyl-D-glucosamine 6-phosphate + D-Lactate  (cytosol)
   Genes: k141_11_294

6. N-acetylglucosamine-6-phosphate deacetylase (AGDC), EC 3.5.1.25
   N-Acetyl-D-glucosamine 6-phosphate + H2O => Acetate + D-Glucosamine 6-phosphate  (cytosol)
   Genes: k141_57_6

7. Glucosamine-6-phosphate deaminase (G6PDA), EC 3.5.99.6
   D-Glucosamine 6-phosphate + H2O => D-Fructose 6-phosphate + Ammonium  (cytosol)
   Genes: k141_55_21

8. Allulose 6-phosphate epimerase (ALLULPE), EC 5.1.3.-
   Allulose 6-phosphate <=> D-Fructose 6-phosphate  (cytosol)
   Genes: k141_11_104

9. D-fructose 6-phosphate phosphatase (F6PP)
   D-Fructose 6-phosphate + H2O => D-Fructose + Phosphate  (cytosol)
   Genes: k141_38_16 or k141_3_95

10. Hexokinase (D-fructose:ATP) (HEX7), EC 2.7.1.1, 2.7.1.4
   ATP + D-Fructose => ADP + D-Fructose 6-phosphate + H+  (cytosol)
   Genes: k141_11_161 or k141_11_57 or k141_17_133 or k141_3_140

11. Mannose-6-phosphate isomerase (MAN6PI), EC 5.3.1.8
   D-Mannose 6-phosphate <=> D-Fructose 6-phosphate  (cytosol)
   Genes: k141_11_160

12. Sorbitol-6-phosphate dehydrogenase (SBTPD), EC 1.1.1.140
   NAD+ + D-Sorbitol 6-phosphate <=> D-Fructose 6-phosphate + H+ + NADH  (cytosol)
   Genes: k141_54_40 or k141_61_137

13. N-acetylmannosamine 6-phosphate epimerase (AMANAPEr), EC 5.1.3.9
   N-Acetyl-D-mannosamine 6-phosphate <=> N-Acetyl-D-glucosamine 6-phosphate  (cytosol)
   Genes: k141_11_241

14. Adenosine hydrolase (ADNUC), EC 3.2.2.1, 3.2.2.7, 3.2.2.8
   Adenosine + H2O => Adenine + D-Ribose  (cytosol)
   Genes: k141_3_118

15. Ribokinase (RBK), EC 2.7.1.15
   ATP + D-Ribose => ADP + H+ + Alpha-D-Ribose 5-phosphate  (cytosol)
   Genes: k141_11_161 or k141_43_35

16. Phosphopentomutase (PPM), EC 5.4.2.2, 5.4.2.7
   Alpha-D-Ribose 1-phosphate <=> Alpha-D-Ribose 5-phosphate  (cytosol)
   Genes: k141_11_6 or k141_14_183 or k141_34_60 or k141_54_134

17. Ribose 5-phosphate phosphatase (R5PP)
   H2O + Alpha-D-Ribose 5-phosphate => Phosphate + D-Ribose  (cytosol)
   Genes: k141_38_16 or k141_3_95

18. Alcohol dehydrogenase (butanol) (ALCD4), EC 1.1.1.-
   Butanol + NAD+ <=> Butanal + H+ + NADH  (cytosol)
   Genes: k141_5_55

19. Aldehyde dehydrogenase (butanal, NAD) (ALDD4)
   Butanal + H2O + NAD+ => Butyrate (n-C4:0) + 2 H+ + NADH  (cytosol)
   Genes: k141_17_96

20. Aldehyde dehydrogenase (phenylacetaldehyde, NAD) (ALDD19xr), EC 1.2.1.39, 1.2.1.5
   H2O + NAD+ + Phenylacetaldehyde <=> 2 H+ + NADH + Phenylacetic acid  (cytosol)
   Genes: k141_17_96

21. Phenylacetate-CoA ligase (PACCOAL), EC 6.2.1.30
   ATP + CoA + Phenylacetic acid => AMP + Phenylacetyl-CoA + Diphosphate  (cytosol)

22. Allose kinase (ALLK), EC 2.7.1.55
   D-Allose + ATP => ADP + D-Allose 6-phosphate + H+  (cytosol)

23. Allose 6-phosphate isomerase (ALLPI), EC 5.3.1.6
   D-Allose 6-phosphate <=> Allulose 6-phosphate  (cytosol)
   Genes: k141_14_43

24. Allantoate amidohydrolase (ALLTAMH), EC 3.5.3.9
   Allantoate + 2 H2O + 2 H+ => CO2 + 2 Ammonium + (-)-Ureidoglycolate  (cytosol)

25. N-acetyl-D-mannosamine kinase (AMANK), EC 2.7.1.60
   N-Acetyl-D-mannosamine + ATP => N-Acetyl-D-mannosamine 6-phosphate + ADP + H+  (cytosol)
   Genes: k141_0_84 or k141_3_140

26. L-fucose isomerase (ARABDI), EC 5.3.1.3
   D Arabinose <=> D-Ribulose  (cytosol)
   Genes: k141_11_107

27. Arginine deiminase (ARGDr), EC 3.5.3.6
   L-Arginine + H2O => L-Citrulline + Ammonium  (cytosol)
   Genes: k141_0_61

28. L-ascorbate 6-phosphate lactonase (ASCBPL), EC 3.1.1.-
   L-ascorbate-6-phosphate + H2O => 3-keto-L-gulonate-6-phosphate + H+  (cytosol)
   Genes: k141_57_8

29. 3-keto-L-gulonate 6-phosphate decarboxylase (KG6PDC), EC 4.1.1.85
   3-keto-L-gulonate-6-phosphate + H+ => CO2 + L-Xylulose 5-phosphate  (cytosol)
   Genes: k141_57_12

30. L-xylulose 5-phosphate 3-epimerase (X5PL3E), EC 5.-.-.-, 5.1.3.22
   L-Xylulose 5-phosphate => L-Ribulose 5-phosphate  (cytosol)
   Genes: k141_57_13

31. L-ribulose-phosphate 4-epimerase (RBP4E), EC 5.1.3.4
   L-Ribulose 5-phosphate <=> D-Xylulose 5-phosphate  (cytosol)
   Genes: k141_13_114 or k141_57_14

32. 6-phospho-beta-glucosidase (BGLA1)
   6-Phospho-beta-D-glucosyl-(1,4)-D-glucose + H2O => D-Glucose 6-phosphate + D-Glucose  (cytosol)
   Genes: k141_14_186 or k141_14_187 or k141_34_10

33. Cytidine hydrolase (CYTDH), EC 3.2.2.3, 3.2.2.8
   Cytidine + H2O => Cytosine + D-Ribose  (cytosol)
   Genes: k141_3_118

34. 2,3-diaminopropionate amonnia lyase (DAPAL), EC 4.3.1.15
   2,3-diaminopropionate + H2O + H+ => 2 Ammonium + Pyruvate  (cytosol)

35. Diacetylchitobiose-6-phosphate hydrolase (DC6PH)
   Diacetylchitobiose-6-phosphate + H2O => N-Acetyl-D-glucosamine 6-phosphate + N-Acetyl-D-glucosamine  (cytosol)
   Genes: k141_14_187

36. Dihydroxyacetone phosphotransferase (DHAPT), EC 2.7.1.121
   Dihydroxyacetone + Phosphoenolpyruvate => Dihydroxyacetone phosphate + Pyruvate  (cytosol)
   Genes: (k141_0_221 and k141_0_222) or (k141_0_221 and k141_0_222 and k141_8_51 and k141_8_52) or (k141_0_221 and k141_0_222 and k141_0_223 and k141_8_51 and k141_8_52)

37. L-fuculose 1-phosphate aldolase (FCLPA), EC 4.1.2.17
   L-Fuculose 1-phosphate <=> Dihydroxyacetone phosphate + L-Lactaldehyde  (cytosol)
   Genes: k141_11_106

38. Glycerol-3-phosphate dehydrogenase (NADP) (G3PD2), EC 1.1.1.94
   Glycerol 3-phosphate + NADP+ <=> Dihydroxyacetone phosphate + H+ + NADPH  (cytosol)
   Genes: k141_0_250 or k141_3_166

39. Rhamnulose-1-phosphate aldolase (RMPA), EC 4.1.2.19
   L-Rhamnulose 1-phosphate <=> Dihydroxyacetone phosphate + L-Lactaldehyde  (cytosol)
   Genes: k141_11_108

40. Tagatose-bisphosphate aldolase (TGBPA), EC 4.1.2.40
   D-Tagatose 1,6-biphosphate <=> Dihydroxyacetone phosphate + Glyceraldehyde 3-phosphate  (cytosol)
   Genes: k141_11_222 or k141_3_20 or k141_54_117

41. Glyceraldehyde-3-phosphate phosphatase (GAPP)
   Glyceraldehyde 3-phosphate + H2O => D-Glyceraldehyde + Phosphate  (cytosol)
   Genes: k141_38_16

42. Alcohol dehydrogenase (glycerol) (ALCD19), EC 1.1.1.21, 1.1.1.72
   D-Glyceraldehyde + H+ + NADH <=> Glycerol + NAD+  (cytosol)
   Genes: k141_32_16 or k141_5_21 or k141_5_55

43. Glycerol kinase (GLYK), EC 2.7.1.30
   ATP + Glycerol => ADP + Glycerol 3-phosphate + H+  (cytosol)
   Genes: k141_13_27 or k141_17_82

44. Glycerol-3-phosphatase (G3PT), EC 3.1.3.2, 3.1.3.21
   Glycerol 3-phosphate + H2O => Glycerol + Phosphate  (cytosol)
   Genes: k141_0_226

45. Lactaldehyde dehydrogenase (LCADi), EC 1.2.1.22
   H2O + L-Lactaldehyde + NAD+ => 2 H+ + L-Lactate + NADH  (cytosol)
   Genes: k141_17_96

46. Deoxyribokinase (DRBK), EC 2.7.1.15
   ATP + Deoxyribose => 2-Deoxy-D-ribose 5-phosphate + ADP + H+  (cytosol)
   Genes: k141_11_161 or k141_43_35

47. Deoxyribose-phosphate aldolase (DRPA), EC 4.1.2.4
   2-Deoxy-D-ribose 5-phosphate => Acetaldehyde + Glyceraldehyde 3-phosphate  (cytosol)
   Genes: k141_54_140

48. Aldehyde dehydrogenase (acetaldehyde, NAD) (ALDD2x), EC 1.2.1.3, 1.2.1.5
   Acetaldehyde + H2O + NAD+ => Acetate + 2 H+ + NADH  (cytosol)
   Genes: k141_17_96

49. Aldehyde dehydrogenase (acetaldehyde, NADP) (ALDD2y), EC 1.2.1.-, 1.2.1.4, 1.2.1.5
   Acetaldehyde + H2O + NADP+ => Acetate + 2 H+ + NADPH  (cytosol)
   Genes: k141_17_96 or k141_7_34

50. Phosphopentomutase 2 (deoxyribose) (PPM2), EC 5.4.2.7
   2-Deoxy-D-ribose 1-phosphate <=> 2-Deoxy-D-ribose 5-phosphate  (cytosol)
   Genes: k141_54_134

51. D-fructose 1-phosphate phosphatase (F1PP)
   D-Fructose 1-phosphate + H2O => D-Fructose + Phosphate  (cytosol)
   Genes: k141_38_16 or k141_3_95

52. L-fucose isomerase (FCI), EC 5.3.1.3
   L-Fucose <=> L-fuculose  (cytosol)
   Genes: k141_11_107

53. L-fuculokinase (FCLK), EC 2.7.1.51
   ATP + L-fuculose => ADP + L-Fuculose 1-phosphate + H+  (cytosol)

54. Beta-fructofuranosidase (FFSD), EC 3.2.1.26
   H2O + Sucrose 6-phosphate => D-Fructose + D-Glucose 6-phosphate  (cytosol)
   Genes: k141_43_86

55. Fructose-1-phosphate kinase (FRUK), EC 2.7.1.56
   ATP + D-Fructose 1-phosphate => ADP + D-Fructose 1,6-bisphosphate + H+  (cytosol)
   Genes: k141_11_21 or k141_11_223 or k141_43_35

56. A-galactosidase (melibiose) (GALS3), EC 3.2.1.22
   H2O + Melibiose => D-Galactose + D-Glucose  (cytosol)
   Genes: k141_11_43 or k141_31_16

57. Galactokinase (GALKr), EC 2.7.1.6
   ATP + D-Galactose <=> ADP + Alpha-D-Galactose 1-phosphate + H+  (cytosol)
   Genes: k141_34_81 or k141_5_60

58. Gamma-glutamyl-gamma-aminobutyric acid hydrolase (GGGABAH), EC 3.5.1.94
   Gamma-glutamyl-gamma aminobutyric acid + H2O => 4-Aminobutanoate + L-Glutamate  (cytosol)
   Genes: k141_3_81

59. Gamma glutamyl putrescine synthase (GGPTRCS), EC 6.3.1.11
   ATP + L-Glutamate + Putrescine => ADP + Gamma-glutamyl-putrescine + H+ + Phosphate  (cytosol)
   Genes: k141_3_9

60. Gamma glutamyl putrescine oxidase (GGPTRCO)
   Gamma-glutamyl-putrescine + H2O + O2 => Gamma-glutamyl-gamma-butyraldehyde + Hydrogen peroxide + Ammonium  (cytosol)

61. Galactitol-1-phosphate dehydrogenase (GLTPD), EC 1.1.1.251
   Galactitol 1-phosphate + NAD+ <=> H+ + NADH + D-Tagatose 6-phosphate  (cytosol)
   Genes: k141_43_12

62. Phosphofructokinase (PFK_2), EC 2.7.1.11, 2.7.1.144, 2.7.1.56
   ATP + D-Tagatose 6-phosphate => ADP + H+ + D-Tagatose 1,6-biphosphate  (cytosol)
   Genes: k141_11_21 or k141_11_223 or k141_8_8

63. 3-hydroxyadipyl-CoA dehydrogenase (NAD+) (HADPCOADH3), EC 1.1.1.157, 1.1.1.35
   (3S)-3-Hydroxyadipyl-CoA + NAD+ <=> H+ + NADH + 3-Oxoadipyl-CoA  (cytosol)

64. Hydroxypyruvate reductase (NADH) (HPYRRx), EC 1.1.1.26, 1.1.1.29, 1.1.1.81
   H+ + Hydroxypyruvate + NADH => (R)-Glycerate + NAD+  (cytosol)
   Genes: k141_13_123 or k141_16_117 or k141_43_13

65. Tartronate semialdehyde reductase (TRSARr), EC 1.1.1.60
   2-Hydroxy-3-oxopropanoate + H+ + NADH <=> (R)-Glycerate + NAD+  (cytosol)
   Genes: k141_8_48

66. Myo-Inositol:oxygen oxidoreductase (INOSTO), EC 1.13.99.1
   Myo-Inositol + O2 <=> D-Glucuronate + H2O + H+  (cytosol)

67. Glucuronate isomerase (D-glucuronate) (GUI1), EC 5.3.1.12
   D-Glucuronate <=> D-Fructuronate  (cytosol)

68. Mannonate oxidoreductase (MANAO), EC 1.1.1.57
   D-Mannonate + NAD+ <=> D-Fructuronate + H+ + NADH  (cytosol)

69. B-galactosidase (LACZ), EC 3.2.1.108, 3.2.1.23
   H2O + Lactose => D-Galactose + D-Glucose  (cytosol)
   Genes: k141_11_44 or k141_11_55

70. B-galactosidase (LACZpp), EC 3.2.1.108, 3.2.1.23
   H2O + Lactose => D-Galactose + D-Glucose  (periplasm)
   Genes: k141_11_55

71. 2-O-alpha-mannosyl-6-phosphate-D-glycerate hydrolase (MANPGH), EC 3.2.1.170
   H2O + 2(alpha-D-Mannosyl-6-phosphate)-D-glycerate => (R)-Glycerate + D-Mannose 6-phosphate  (cytosol)
   Genes: k141_17_132

72. Mannose 6-phosphate phosphatase (MN6PP)
   H2O + D-Mannose 6-phosphate => D-Mannose + Phosphate  (cytosol)
   Genes: k141_38_16 or k141_3_95

73. Hexokinase (D-mannose:ATP) (HEX4), EC 2.7.1.1, 2.7.1.7
   ATP + D-Mannose => ADP + H+ + D-Mannose 6-phosphate  (cytosol)
   Genes: k141_3_140

74. Phosphomannomutase (PMANM), EC 5.4.2.8
   D-Mannose 1-phosphate <=> D-Mannose 6-phosphate  (cytosol)
   Genes: k141_11_6 or k141_14_183 or k141_34_60

75. Maltodextrin glucosidase (maltoheptaose) (MLTG5), EC 3.2.1.20
   H2O + Maltoheptaose => D-Glucose + Maltohexaose  (cytosol)
   Genes: k141_17_68 or k141_31_16

76. Maltodextrin glucosidase (maltohexaose) (MLTG4), EC 3.2.1.20
   H2O + Maltohexaose => D-Glucose + Maltopentaose  (cytosol)
   Genes: k141_17_68 or k141_31_16

77. Maltodextrin glucosidase (maltopentaose) (MLTG3), EC 3.2.1.20, 3.2.1.74
   H2O + Maltopentaose => D-Glucose + Maltotetraose  (cytosol)
   Genes: k141_17_68 or k141_31_16

78. Maltodextrin glucosidase (maltotetraose) (MLTG2)
   H2O + Maltotetraose => D-Glucose + Maltotriose  (cytosol)
   Genes: k141_17_68 or k141_31_16

79. Maltodextrin glucosidase (maltotriose) (MLTG1), EC 3.2.1.20
   H2O + Maltotriose => D-Glucose + Maltose  (cytosol)
   Genes: k141_17_68 or k141_31_16

80. Maltose trehalose isomerase (MTI), EC 5.4.99.16
   Trehalose <=> Maltose  (cytosol)
   Genes: k141_0_183 or k141_17_68

81. D-mannonate hydrolyase (MNNH), EC 4.2.1.8
   D-Mannonate => 2-Dehydro-3-deoxy-D-gluconate + H2O  (cytosol)

82. 2-dehydro-3-deoxygluconokinase (DDGLK), EC 2.7.1.178, 2.7.1.45
   2-Dehydro-3-deoxy-D-gluconate + ATP => 2-Dehydro-3-deoxy-D-gluconate 6-phosphate + ADP + H+  (cytosol)
   Genes: k141_11_255

83. 2-Oxobutanoate formate lyase (OBTFL), EC 2.3.1.54
   2-Oxobutanoate + CoA => Formate + Propanoyl-CoA  (cytosol)
   Genes: k141_43_131 or k141_43_132 or (k141_43_131 and k141_43_132)

84. Propanoyl-CoA:NADP+ 2-oxidoreductase (PCNO), EC 1.3.1.-, 1.3.1.84
   NADP+ + Propanoyl-CoA <=> H+ + NADPH + Propenoyl-CoA  (cytosol)
   Genes: k141_32_16

85. Phosphate acetyltransferase (PTA2), EC 2.3.1.222, 2.3.1.8
   Phosphate + Propanoyl-CoA => CoA + Propanoyl phosphate  (cytosol)
   Genes: k141_32_34

86. Propionate kinase (PPAKr), EC 2.7.2.15
   ADP + Propanoyl phosphate <=> ATP + Propionate (n-C3:0)  (cytosol)
   Genes: k141_60_3

87. Phosphoglycolate phosphatase (PGLYCP), EC 3.1.3.18
   2-Phosphoglycolate + H2O => Glycolate + Phosphate  (cytosol)
   Genes: k141_0_211 or k141_0_226 or k141_38_16

88. Glycolate oxidase (GLYCTO2)
   Glycolate + Ubiquinone-8 => Glyoxylate + Ubiquinol-8  (cytosol)
   Genes: k141_3_66

89. Glycolate oxidase (GLYCTO3)
   Glycolate + Menaquinone 8 => Glyoxylate + Menaquinol 8  (cytosol)
   Genes: k141_3_66

90. Glycolate oxidase (GLYCTO4)
   2-Demethylmenaquinone 8 + Glycolate => 2-Demethylmenaquinol 8 + Glyoxylate  (cytosol)
   Genes: k141_3_66

91. Propane-1,2-diol:NADP+ 1-oxidoreductase (PPDOy), EC 1.1.1
   H+ + D-Lactaldehyde + NADPH => (R)-Propane-1,2-diol + NADP+  (cytosol)
   Genes: k141_0_47 or k141_43_53

92. L-rhamnose isomerase (RMI), EC 5.3.1.14
   L-Rhamnose <=> L-Rhamnulose  (cytosol)

93. Rhamnulokinase (RMK), EC 2.7.1.5
   ATP + L-Rhamnulose => ADP + H+ + L-Rhamnulose 1-phosphate  (cytosol)
   Genes: k141_11_108

94. Ribulose-5-Phosphate Phosphatase (RU5PP)
   H2O + D-Ribulose 5-phosphate => Phosphate + D-Ribulose  (cytosol)
   Genes: k141_38_16

95. Sucrose hydrolyzing enzyme (SUCR), EC 2.4.1.10, 2.4.1.4, 2.4.1.9, 3.2.1.10, 3.2.1.20, 3.2.1.26, 3.2.1.48
   H2O + Sucrose => D-Fructose + D-Glucose  (cytosol)
   Genes: k141_17_68 or k141_43_86 or k141_61_39

96. Trehalose-6-phosphate hydrolase (TRE6PH), EC 3.2.1.122, 3.2.1.93
   H2O + Alpha,alpha'-Trehalose 6-phosphate => D-Glucose 6-phosphate + D-Glucose  (cytosol)
   Genes: k141_0_183 or k141_17_68

97. UDP-N-acetyl-D-glucosamine pyrophosphohydrolase (periplasm) (UACGAMPpp), EC 3.6.1.45
   H2O + UDP-N-acetyl-D-glucosamine => N-Acetyl-D-glucosamine 1-phosphate + 2 H+ + UMP  (periplasm)
   Genes: k141_11_267

98. N-acetyl-D-glucosamine 1-phosphatase (periplasm) (ACGAM1PPpp), EC 3.1.3.10
   N-Acetyl-D-glucosamine 1-phosphate + H2O => N-Acetyl-D-glucosamine + Phosphate  (periplasm)

99. UDPglucose 4-epimerase (UDPG4E), EC 5.1.3.2
   UDPglucose <=> UDPgalactose  (cytosol)
   Genes: k141_0_78 or k141_14_166 or k141_16_108

100. Uridine hydrolase (URIH), EC 3.2.2.3
   H2O + Uridine => D-Ribose + Uracil  (cytosol)
   Genes: k141_3_118

101. Xylulokinase (XYLK), EC 2.7.1.17
   ATP + D-Xylulose => ADP + H+ + D-Xylulose 5-phosphate  (cytosol)
   Genes: k141_13_27

102. 5-dehydro-D-gluconate reductase (5DGLCNR), EC 1.1.1.69
   5-Dehydro-D-gluconate + H+ + NADPH => D-Gluconate + NADP+  (cytosol)
   Genes: k141_0_36

103. 5-keto-D-gluconate 5-reductase (5DKGR)
   D-Gluconate + NAD+ <=> 5-Dehydro-D-gluconate + H+ + NADH  (cytosol)
   Genes: k141_0_36

104. Gluconokinase (GNK), EC 2.7.1.12
   ATP + D-Gluconate => 6-Phospho-D-gluconate + ADP + H+  (cytosol)
   Genes: k141_13_27